One subsystem of bin9.mdl (vicru93/Community-scale-metabolic-modelling-in-AD), a genome-scale metabolic model of an organism or community that the file does not name: 7 reactions and 7 genes.
The model file names no subsystems; reactions are grouped by the subsystem or pathway that their identifiers have in BiGG, VMH, KEGG or MetaCyc, so a group may be only a fragment of its pathway.

1. biotin-carboxyl-carrier-protein:carbon-dioxide ligase (ADP-forming), EC 6.3.4.14
   ATP + H2CO3 + Holo-[carboxylase] => ADP + Phosphate + H+ + Carboxybiotin-carboxyl-carrier protein  (cytosol)
   Genes: bin9_IDBA_re-assembly_contigs.fa_assembly.RAST.CDS.574

2. Palmitate:CoA ligase (AMP-forming), EC 6.2.1.3
   ATP + CoA + Palmitate => PPi + AMP + H+ + Palmitoyl-CoA  (cytosol)
   Genes: bin9_IDBA_re-assembly_contigs.fa_assembly.RAST.CDS.1661_mRNA and bin9_IDBA_re-assembly_contigs.fa_assembly.RAST.CDS.1661 and bin9_IDBA_re-assembly_contigs.fa_assembly.RAST.CDS.1045_mRNA and bin9_IDBA_re-assembly_contigs.fa_assembly.RAST.CDS.1045

3. Malonyl-CoA:[acyl-carrier-protein] S-malonyltransferase, EC 2.3.1.39, 2.3.1.86, 2.3.1.85
   H+ + Malonyl-CoA + ACP <=> CoA + Malonyl-acyl-carrierprotein-  (cytosol)
   Genes: bin9_IDBA_re-assembly_contigs.fa_assembly.RAST.CDS.2049_mRNA and bin9_IDBA_re-assembly_contigs.fa_assembly.RAST.CDS.2049

4. fatty-acyl-ACP synthase (n-C12:0ACP), mitochondrial
   2 NADPH + 2 H+ + Decanoyl-ACP + Malonyl-acyl-carrierprotein- => H2O + 2 NADP + CO2 + Dodecanoyl-ACP + ACP  (cytosol)

5. acetyl-CoA:[acyl-carrier-protein] S-acetyltransferase, EC 2.3.1.38, 2.3.1.179, 2.3.1.180, 2.3.1.86, 2.3.1.85
   Acetyl-CoA + ACP <=> CoA + Acetyl-ACP  (cytosol)
   Genes: bin9_IDBA_re-assembly_contigs.fa_assembly.RAST.CDS.2049_mRNA and bin9_IDBA_re-assembly_contigs.fa_assembly.RAST.CDS.2049

6. fatty acyl-ACP synthase (n-C8:0ACP), mitochondrial, lumped reaction
   6 NADPH + 6 H+ + 3 Malonyl-acyl-carrierprotein- + Acetyl-ACP => 3 H2O + 6 NADP + 3 CO2 + Octanoyl-ACP + 3 ACP  (cytosol)

7. fatty-acyl-ACP synthase (n-C10:0ACP), mitochondrial
   Octanoyl-ACP + 2 NADPH + 2 H+ + Malonyl-acyl-carrierprotein- => H2O + 2 NADP + CO2 + Decanoyl-ACP + ACP  (cytosol)

Subsystem: Fatty acid biosynthesis